One subsystem of 103621.21 (emmamglass/ProbioticsAndWomensHealth), a genome-scale metabolic model of Actinomyces urogenitalis: 22 reactions and 28 genes.
The model file names no subsystems; reactions are grouped by the subsystem or pathway that their identifiers have in BiGG, VMH, KEGG or MetaCyc, so a group may be only a fragment of its pathway.
Identifiers like halu:HUG12_08345 are KEGG genes, often of other species, which seem to stand in for this genome's matching genes.

1. D-Glycerate Dehydrogenase, EC 1.1.1.79, 1.1.1.81
   Glycerate + NADP <=> Hydroxypyruvate + NADPH + H+  (cytosol)
   Genes: halu:HUG12_08345

2. D-Glycerate Dehydrogenase, EC 1.1.1.26, 1.1.1.29, 1.1.1.81
   NAD + Glycerate <=> NADH + H+ + Hydroxypyruvate  (cytosol)
   Genes: halu:HUG12_08345

3. ATP:L-homoserine O-phosphotransferase, EC 2.7.1.39
   ATP + L-Homoserine => ADP + H+ + O-Phospho-L-homoserine  (cytosol)
   Genes: scu:SCE1572_02930 or ahw:NCTC11636_02492

4. O-Phospho-L-homoserine phospho-lyase (adding water), EC 4.2.3.1, 4.2.99.2
   O-Phospho-L-homoserine + H2O => L-Threonine + Phosphate  (cytosol)
   Genes: acq:AM609_14265

5. L-Threonine:NAD+ oxidoreductase, EC 1.1.1.103
   NAD + L-Threonine <=> L-2-Amino-acetoacetate + NADH + H+  (cytosol)
   Genes: ard:AXF14_04400

6. Acetyl-Coa:Glycine C-Acetyltransferase, EC 2.3.1.29
   Acetyl-CoA + Glycine <=> CoA + L-2-Amino-acetoacetate  (cytosol)
   Genes: ard:AXF14_04405

7. L-serine dehydratase, EC 4.3.1.19
   L-Threonine => NH3 + 2-Oxobutyrate  (cytosol)
   Genes: actz:CWT12_02660

8. Aspartate Kinase, EC 2.7.2.4
   ATP + L-Aspartate <=> ADP + 4-Phospho-L-aspartate  (cytosol)
   Genes: ard:AXF14_05340

9. Aspartate-Semialdehyde Dehydrogenase, EC 1.2.1.11
   4-Phospho-L-aspartate + NADPH + H+ <=> NADP + Phosphate + L-Aspartate4-semialdehyde  (cytosol)
   Genes: ard:AXF14_05345 or kci:CKCE_0405

10. L-2,4-diaminobutyrate:2-oxoglutarate 4-aminotransferase, EC 2.6.1.-, 2.6.1.76
   L-Aspartate4-semialdehyde + L-Glutamate <=> L-2,4-Diaminobutyrate + 2-Oxoglutarate  (cytosol)
   Genes: thk:CCZ27_04215 or bma:BMAA1647

11. 3Php Transaminase, EC 2.6.1.52
   phosphoserine + 2-Oxoglutarate <=> 3-Phosphonooxypyruvate + L-Glutamate  (cytosol)
   Genes: air:NCTC12972_01953

12. Phosphoglycerate Dehydrogenase, EC 1.1.1.95
   NAD + 3-Phosphoglycerate <=> NADH + H+ + 3-Phosphonooxypyruvate  (cytosol)
   Genes: air:NCTC12972_01954

13. Homoserine Dehydrogenase, EC 1.1.1.3
   NAD + L-Homoserine <=> NADH + H+ + L-Aspartate4-semialdehyde  (cytosol)
   Genes: ard:AXF14_01105

14. Homoserine Dehydrogenase, EC 1.1.1.3
   NADP + L-Homoserine <=> NADPH + H+ + L-Aspartate4-semialdehyde  (cytosol)
   Genes: ard:AXF14_01105

15. Creatine amidinohydrolase, EC 3.5.3.3
   Creatine + H2O => Urea + Sarcosine  (cytosol)
   Genes: ocd:FHY55_04750

16. L-O-Phosphoserine phosphohydrolase, EC 3.1.3.3
   H2O + phosphoserine => Phosphate + L-Serine  (cytosol)
   Genes: acq:AM609_05425

17. 5,10-Methylenetetrahydrofolate:glycine hydroxymethyltransferase, EC 2.1.2.1
   L-Serine + Tetrahydrofolate <=> H2O + Glycine + 5-10-Methylenetetrahydrofolate  (cytosol)
   Genes: ard:AXF14_07810 or fnc:HMPREF0946_01282

18. Glycine-Cleavage Complex (Lipoylprotein), Mitochondrial, EC 1.4.4.2
   Glycine + H+ + Lipoylprotein <=> CO2 + S-Aminomethyldihydrolipoylprotein  (cytosol)
   Genes: ard:AXF14_12705

19. S-Aminomethyldihydrolipoylprotein:(6S)-Tetrahydrofolate Aminomethyltransferase (Ammonia-Forming), EC 2.1.2.10
   Tetrahydrofolate + S-Aminomethyldihydrolipoylprotein <=> NH3 + 5-10-Methylenetetrahydrofolate + Dihydrolipolprotein  (cytosol)
   Genes: naj:B1756_10535 or ard:AXF14_12710

20. dihydrolipoylprotein:NAD+ oxidoreductase, EC 1.8.1.4
   NAD + Dihydrolipolprotein <=> Lipoylprotein + NADH + H+  (cytosol)
   Genes: ard:AXF14_10010 or ntp:CRH09_11370 or cthm:CFE_2278

21. Tryptophan Synthase, EC 4.2.1.20
   L-Serine + Indoleglycerol phosphate <=> H2O + L-Tryptophan + Glyceraldehyde3-phosphate  (cytosol)
   Genes: actz:CWT12_07250 or ard:AXF14_11980

22. L-Serine Ammonia-Lyase, EC 4.2.1.13, 4.3.1.17, 4.3.1.19
   L-Serine => NH3 + Pyruvate  (cytosol)
   Genes: acto:C3V41_09505 or actz:CWT12_02660

Genes: naj:B1756_10535, ard:AXF14_12710, ard:AXF14_07810, fnc:HMPREF0946_01282, acq:AM609_14265, actz:CWT12_07250, ard:AXF14_11980, halu:HUG12_08345, air:NCTC12972_01953, ard:AXF14_10010, ntp:CRH09_11370, cthm:CFE_2278, acto:C3V41_09505, actz:CWT12_02660, ard:AXF14_04400, scu:SCE1572_02930, ahw:NCTC11636_02492, thk:CCZ27_04215, bma:BMAA1647, ard:AXF14_05345, kci:CKCE_0405, ard:AXF14_05340, ocd:FHY55_04750, acq:AM609_05425, air:NCTC12972_01954, ard:AXF14_04405, ard:AXF14_12705, ard:AXF14_01105

Subsystem: Glycine, serine and threonine metabolism